A KEGG organism pathway
Organism: Leishmania sp. Ghana 2012 LV757 (Eukaryotes > Protists > Euglenozoa > Kinetoplasts)
Derived from the reference map by orthology, which does not show that the pathway is active here.

## Reaction sequence 1
(1) Pyruvate + Thiamin diphosphate => 2-(alpha-Hydroxyethyl)thiamine diphosphate. Pyruvate + Thiamin diphosphate <=> 2-(alpha-Hydroxyethyl)thiamine diphosphate + CO2 (R00014, EC 1.2.4.1). Catalysed by pyruvate dehydrogenase E1 component subunit alpha: GH5_07152 (94182414); pyruvate dehydrogenase E1 component subunit beta: GH5_04393 (94179830).
(2) 2-(alpha-Hydroxyethyl)thiamine diphosphate + Enzyme N6-(lipoyl)lysine <=> [Dihydrolipoyllysine-residue acetyltransferase] S-acetyldihydrolipoyllysine + Thiamin diphosphate (R03270, EC 1.2.4.1). Catalysed by pyruvate dehydrogenase E1 component subunit alpha: GH5_07152; pyruvate dehydrogenase E1 component subunit beta: GH5_04393.
(3) [Dihydrolipoyllysine-residue acetyltransferase] S-acetyldihydrolipoyllysine => Acetyl-CoA + Enzyme N6-(dihydrolipoyl)lysine. Acetyl-CoA + Enzyme N6-(dihydrolipoyl)lysine <=> CoA + [Dihydrolipoyllysine-residue acetyltransferase] S-acetyldihydrolipoyllysine (R02569, EC 2.3.1.12). Catalysed by pyruvate dehydrogenase E2 component (dihydrolipoyllysine-residue acetyltransferase): GH5_00288 (94175937).
* Alternative to steps 1-3: Pyruvate => Acetyl-CoA. Pyruvate + CoA + NAD+ <=> Acetyl-CoA + CO2 + NADH + H+ (R00209, EC 1.2.1.104). Catalysed by pyruvate dehydrogenase E1 component subunit alpha: GH5_07152; pyruvate dehydrogenase E1 component subunit beta: GH5_04393; dihydrolipoyl dehydrogenase: GH5_01626 (94177205), GH5_01643 (94177220), GH5_01656 (94177232), GH5_03317 (94178805), GH5_03755 (94179218); pyruvate dehydrogenase E2 component (dihydrolipoyllysine-residue acetyltransferase): GH5_00288.
(4) Enzyme N6-(dihydrolipoyl)lysine <=> Enzyme N6-(lipoyl)lysine. Enzyme N6-(dihydrolipoyl)lysine + NAD+ <=> Enzyme N6-(lipoyl)lysine + NADH + H+ (R07618, EC 1.8.1.4). Catalysed by dihydrolipoyl dehydrogenase: GH5_01626, GH5_01643, GH5_01656, GH5_03317, GH5_03755.

## Reaction sequence 2
(1) Octanoyl-[acp] => [Lipoyl-carrier protein E2]-N6-octanoyl-L-lysine. Octanoyl-[acp] + Lipoyl-carrier protein E2 <=> [Lipoyl-carrier protein E2]-N6-octanoyl-L-lysine + Acyl-carrier protein (R12427, EC 2.3.1.181). Catalysed by lipoyl(octanoyl) transferase: GH5_00336 (94175983).
(2) [Lipoyl-carrier protein E2]-N6-octanoyl-L-lysine => Enzyme N6-(dihydrolipoyl)lysine. [Lipoyl-carrier protein E2]-N6-octanoyl-L-lysine + [Fe-S] cluster scaffold protein carrying a [4Fe-4S]2+ cluster + 2 S-Adenosyl-L-methionine + 2 Reduced [2Fe-2S] ferredoxin + 8 H+ <=> Enzyme N6-(dihydrolipoyl)lysine + [Fe-S] cluster scaffold protein + 2 Hydrogen sulfide + 4 Fe2+ + 2 L-Methionine + 2 5'-Deoxyadenosine + 2 Oxidized [2Fe-2S] ferredoxin (R12423, EC 2.8.1.8). Catalysed by lipoyl synthase: GH5_07376 (94182631).
(3) From the substrate of step 1: Octanoyl-[acp] => [Glycine cleavage system H]-N6-octanoyl-L-lysine. Octanoyl-[acp] + Glycine cleavage system H <=> [Glycine cleavage system H]-N6-octanoyl-L-lysine + Acyl-carrier protein (R12428, EC 2.3.1.181). Catalysed by lipoyl(octanoyl) transferase: GH5_00336.
(4) [Glycine cleavage system H]-N6-octanoyl-L-lysine => Dihydrolipoylprotein. [Glycine cleavage system H]-N6-octanoyl-L-lysine + [Fe-S] cluster scaffold protein carrying a [4Fe-4S]2+ cluster + 2 S-Adenosyl-L-methionine + 2 Reduced [2Fe-2S] ferredoxin + 8 H+ <=> Dihydrolipoylprotein + [Fe-S] cluster scaffold protein + 2 Hydrogen sulfide + 4 Fe2+ + 2 L-Methionine + 2 5'-Deoxyadenosine + 2 Oxidized [2Fe-2S] ferredoxin (R12424, EC 2.8.1.8). Catalysed by lipoyl synthase: GH5_07376.

## Reaction sequence 3
(1) Glycine + Lipoylprotein <=> [Protein]-S8-aminomethyldihydrolipoyllysine + CO2 (R03425, EC 1.4.4.2). Catalysed by glycine cleavage system P protein (glycine dehydrogenase): GH5_05000 (94180411).
(2) [Protein]-S8-aminomethyldihydrolipoyllysine + Tetrahydrofolate <=> Dihydrolipoylprotein + 5,10-Methylenetetrahydrofolate + Ammonia (R04125, EC 2.1.2.10). Catalysed by glycine cleavage system T protein (aminomethyltransferase): GH5_00419 (94176064).
(3) Dihydrolipoylprotein <=> Lipoylprotein. Dihydrolipoylprotein + NAD+ <=> Lipoylprotein + NADH + H+ (R03815, EC 1.8.1.4). Catalysed by dihydrolipoyl dehydrogenase: GH5_01626, GH5_01643, GH5_01656, GH5_03317, GH5_03755.
(4) From the substrate of step 2: Glycine + Tetrahydrofolate => Ammonia + 5,10-Methylenetetrahydrofolate. Glycine + Tetrahydrofolate + NAD+ <=> 5,10-Methylenetetrahydrofolate + Ammonia + CO2 + NADH + H+ (R01221, EC 1.4.1.27). Catalysed by glycine cleavage system P protein (glycine dehydrogenase): GH5_05000; dihydrolipoyl dehydrogenase: GH5_01626, GH5_01643, GH5_01656, GH5_03317, GH5_03755; glycine cleavage system T protein (aminomethyltransferase): GH5_00419; glycine cleavage system H protein: GH5_01276 (94176883).

## Further reactions
* Links Enzyme N6-(dihydrolipoyl)lysine + 2-Methylpropanoyl-CoA and [Dihydrolipoyllysine-residue (2-methylpropanoyl)transferase] S-(2-methylpropanoyl)dihydrolipoyllysine. 2-Methylpropanoyl-CoA + Enzyme N6-(dihydrolipoyl)lysine <=> CoA + [Dihydrolipoyllysine-residue (2-methylpropanoyl)transferase] S-(2-methylpropanoyl)dihydrolipoyllysine (R02662, EC 2.3.1.168). Catalysed by 2-oxoisovalerate dehydrogenase E2 component (dihydrolipoyl transacylase): GH5_07930 (94183152).
* Links Enzyme N6-(dihydrolipoyl)lysine + (S)-2-Methylbutanoyl-CoA and [Dihydrolipoyllysine-residue (2-methylpropanoyl)transferase] S-(2-methylbutanoyl)dihydrolipoyllysine. (S)-2-Methylbutanoyl-CoA + Enzyme N6-(dihydrolipoyl)lysine <=> CoA + [Dihydrolipoyllysine-residue (2-methylpropanoyl)transferase] S-(2-methylbutanoyl)dihydrolipoyllysine (R03174, EC 2.3.1.168). Catalysed by 2-oxoisovalerate dehydrogenase E2 component (dihydrolipoyl transacylase): GH5_07930.
* Links Enzyme N6-(dihydrolipoyl)lysine + 3-Methylbutanoyl-CoA and [Dihydrolipoyllysine-residue (2-methylpropanoyl)transferase] S-(3-methylbutanoyl)dihydrolipoyllysine. 3-Methylbutanoyl-CoA + Enzyme N6-(dihydrolipoyl)lysine <=> CoA + [Dihydrolipoyllysine-residue (2-methylpropanoyl)transferase] S-(3-methylbutanoyl)dihydrolipoyllysine (R04097, EC 2.3.1.168). Catalysed by 2-oxoisovalerate dehydrogenase E2 component (dihydrolipoyl transacylase): GH5_07930.
* 2-Oxoglutarate + Thiamin diphosphate => 3-Carboxy-1-hydroxypropyl-ThPP. 2-Oxoglutarate + Thiamin diphosphate <=> 3-Carboxy-1-hydroxypropyl-ThPP + CO2 (R00621, EC 1.2.4.2). Catalysed by 2-oxoglutarate dehydrogenase E1 component: GH5_00381 (94176027), GH5_04559 (94179988).
* 3-Carboxy-1-hydroxypropyl-ThPP + Enzyme N6-(lipoyl)lysine <=> [Dihydrolipoyllysine-residue succinyltransferase] S-succinyldihydrolipoyllysine + Thiamin diphosphate (R03316, EC 1.2.4.2). Catalysed by 2-oxoglutarate dehydrogenase E1 component: GH5_00381, GH5_04559.
* Links Thiamin diphosphate + 3-Methyl-2-oxobutanoic acid and 2-Methyl-1-hydroxypropyl-ThPP. 3-Methyl-2-oxobutanoic acid + Thiamin diphosphate <=> 2-Methyl-1-hydroxypropyl-ThPP + CO2 (R07599, EC 1.2.4.4). Catalysed by 2-oxoisovalerate dehydrogenase E1 component subunit alpha: GH5_05846 (94181200); 2-oxoisovalerate dehydrogenase E1 component subunit beta: GH5_00773 (94176409).
* Links 2-Methyl-1-hydroxypropyl-ThPP + Enzyme N6-(lipoyl)lysine and Thiamin diphosphate + [Dihydrolipoyllysine-residue (2-methylpropanoyl)transferase] S-(2-methylpropanoyl)dihydrolipoyllysine. 2-Methyl-1-hydroxypropyl-ThPP + Enzyme N6-(lipoyl)lysine <=> [Dihydrolipoyllysine-residue (2-methylpropanoyl)transferase] S-(2-methylpropanoyl)dihydrolipoyllysine + Thiamin diphosphate (R07600, EC 1.2.4.4). Catalysed by 2-oxoisovalerate dehydrogenase E1 component subunit alpha: GH5_05846; 2-oxoisovalerate dehydrogenase E1 component subunit beta: GH5_00773.
* Links Thiamin diphosphate + 4-Methyl-2-oxopentanoate and 3-Methyl-1-hydroxybutyl-ThPP. 4-Methyl-2-oxopentanoate + Thiamin diphosphate <=> 3-Methyl-1-hydroxybutyl-ThPP + CO2 (R07601, EC 1.2.4.4). Catalysed by 2-oxoisovalerate dehydrogenase E1 component subunit alpha: GH5_05846; 2-oxoisovalerate dehydrogenase E1 component subunit beta: GH5_00773.
* Links 3-Methyl-1-hydroxybutyl-ThPP + Enzyme N6-(lipoyl)lysine and Thiamin diphosphate + [Dihydrolipoyllysine-residue (2-methylpropanoyl)transferase] S-(3-methylbutanoyl)dihydrolipoyllysine. 3-Methyl-1-hydroxybutyl-ThPP + Enzyme N6-(lipoyl)lysine <=> [Dihydrolipoyllysine-residue (2-methylpropanoyl)transferase] S-(3-methylbutanoyl)dihydrolipoyllysine + Thiamin diphosphate (R07602, EC 1.2.4.4). Catalysed by 2-oxoisovalerate dehydrogenase E1 component subunit alpha: GH5_05846; 2-oxoisovalerate dehydrogenase E1 component subunit beta: GH5_00773.
* Links Thiamin diphosphate + (S)-3-Methyl-2-oxopentanoic acid and 2-Methyl-1-hydroxybutyl-ThPP. (S)-3-Methyl-2-oxopentanoic acid + Thiamin diphosphate <=> 2-Methyl-1-hydroxybutyl-ThPP + CO2 (R07603, EC 1.2.4.4). Catalysed by 2-oxoisovalerate dehydrogenase E1 component subunit alpha: GH5_05846; 2-oxoisovalerate dehydrogenase E1 component subunit beta: GH5_00773.
* Links 2-Methyl-1-hydroxybutyl-ThPP + Enzyme N6-(lipoyl)lysine and Thiamin diphosphate + [Dihydrolipoyllysine-residue (2-methylpropanoyl)transferase] S-(2-methylbutanoyl)dihydrolipoyllysine. 2-Methyl-1-hydroxybutyl-ThPP + Enzyme N6-(lipoyl)lysine <=> [Dihydrolipoyllysine-residue (2-methylpropanoyl)transferase] S-(2-methylbutanoyl)dihydrolipoyllysine + Thiamin diphosphate (R07604, EC 1.2.4.4). Catalysed by 2-oxoisovalerate dehydrogenase E1 component subunit alpha: GH5_05846; 2-oxoisovalerate dehydrogenase E1 component subunit beta: GH5_00773.
* [Dihydrolipoyllysine-residue succinyltransferase] S-glutaryldihydrolipoyllysine => Enzyme N6-(dihydrolipoyl)lysine + Glutaryl-CoA. Glutaryl-CoA + Enzyme N6-(dihydrolipoyl)lysine <=> CoA + [Dihydrolipoyllysine-residue succinyltransferase] S-glutaryldihydrolipoyllysine (R02571, EC 2.3.1.61). Catalysed by 2-oxoglutarate dehydrogenase E2 component (dihydrolipoamide succinyltransferase): GH5_04135 (94179586).
* [Dihydrolipoyllysine-residue succinyltransferase] S-succinyldihydrolipoyllysine => Succinyl-CoA + Enzyme N6-(dihydrolipoyl)lysine. Succinyl-CoA + Enzyme N6-(dihydrolipoyl)lysine <=> CoA + [Dihydrolipoyllysine-residue succinyltransferase] S-succinyldihydrolipoyllysine (R02570, EC 2.3.1.61). Catalysed by 2-oxoglutarate dehydrogenase E2 component (dihydrolipoamide succinyltransferase): GH5_04135.
* (R)-Lipoate => Lipoyl-AMP. ATP + (R)-Lipoate <=> Diphosphate + Lipoyl-AMP (R07770, EC 6.3.1.20). Catalysed by lipoate---protein ligase: GH5_06547 (94181844).
* Octanoic acid => [Lipoyl-carrier protein E2]-N6-octanoyl-L-lysine. ATP + Octanoic acid + Lipoyl-carrier protein E2 <=> [Lipoyl-carrier protein E2]-N6-octanoyl-L-lysine + AMP + Diphosphate (R12429, EC 6.3.1.20). Catalysed by lipoate---protein ligase: GH5_06547.
* (R)-Lipoate => Lipoylprotein. ATP + (R)-Lipoate + Glycine cleavage system H <=> Lipoylprotein + AMP + Diphosphate (R12433, EC 6.3.1.20). Catalysed by lipoate---protein ligase: GH5_06547.
* Dihydrolipoate => Dihydrolipoyl-AMP. ATP + Dihydrolipoate <=> Dihydrolipoyl-AMP + Diphosphate (R12434). Catalysed by lipoate---protein ligase: GH5_06547.
* (R)-Lipoate => Enzyme N6-(lipoyl)lysine. ATP + (R)-Lipoate + Lipoyl-carrier protein E2 <=> Enzyme N6-(lipoyl)lysine + AMP + Diphosphate (R12449, EC 6.3.1.20). Catalysed by lipoate---protein ligase: GH5_06547.

The pathway described above: Lipoic acid metabolism - Leishmania sp. Ghana 2012 LV757
KEGG pathway leis00785
Class: Metabolism > Metabolism of cofactors and vitamins

## Modules complete in this genome
* Glycine cleavage system (M00621)
* Pyruvate oxidation, pyruvate => acetyl-CoA (M00307)
* Lipoic acid biosynthesis, plants and bacteria, octanoyl-ACP => dihydrolipoyl-E2/H (M00881)
